Cardiolipin Biosynthesis CL(22:5(7Z,10Z,13Z,16Z,19Z)/18:4(6Z,9Z,12Z,15Z)/20:3(11Z,14Z,17Z)/20:2(11Z,14Z)) (SMP0327465)

Organism: Mus musculus
Category: Metabolite Pathway / Metabolic

Description:
Cardiolipin (CL) is an important component of the inner mitochondrial membrane where it constitutes about 20% of the total lipid composition. It is essential for the optimal function of numerous enzymes that are involved in mitochondrial energy metabolism (Wikipedia). Cardiolipin biosynthesis occurs mainly in the mitochondria, but there also exists an alternative synthesis route for CDP-diacylglycerol that takes place in the endoplasmic reticulum. This second route may supplement this pathway. All membrane-localized enzymes are coloured dark green in the image. First, dihydroxyacetone phosphate (or glycerone phosphate) from glycolysis is used by the cytosolic enzyme glycerol-3-phosphate dehydrogenase [NAD(+)] to synthesize sn-glycerol 3-phosphate. Second, the mitochondrial outer membrane enzyme glycerol-3-phosphate acyltransferase esterifies an acyl-group to the sn-1 position of sn-glycerol 3-phosphate to form 1-acyl-sn-glycerol 3-phosphate (lysophosphatidic acid or LPA). Third, the enzyme 1-acyl-sn-glycerol-3-phosphate acyltransferase converts LPA into phosphatidic acid (PA or 1,2-diacyl-sn-glycerol 3-phosphate) by esterifying an acyl-group to the sn-2 position of the glycerol backbone. PA is then transferred to the inner mitochondrial membrane to continue cardiolipin synthesis. Fourth, magnesium-dependent phosphatidate cytidylyltransferase catalyzes the conversion of PA into CDP-diacylglycerol. Fifth, CDP-diacylglycerol--glycerol-3-phosphate 3-phosphatidyltransferase synthesizes phosphatidylglycerophosphate (PGP). Sixth, phosphatidylglycerophosphatase and protein-tyrosine phosphatase dephosphorylates PGP to form phosphatidylglycerol (PG). Last, cardiolipin synthase catalyzes the synthesis of cardiolipin by transferring a phosphatidyl group from a second CDP-diacylglycerol to PG. It requires a divalent metal cation cofactor.

Reactions among these elements:
1. Dihydroxyacetone phosphate + NADH => Glycerol 3-phosphate + NAD; catalyst: Glycerol-3-phosphate dehydrogenase [NAD(+)], cytoplasmic (Gpd1)
2. Clupanodonoyl-CoA + Glycerol 3-phosphate => Coenzyme A + LysoPA(22:5(7Z,10Z,13Z,16Z,19Z)/0:0); catalyst: Glycerol-3-phosphate acyltransferase (Gpam)

Proteins:
Glycerol-3-phosphate dehydrogenase [NAD(+)], cytoplasmic (Gpd1, P13707); Glycerol-3-phosphate dehydrogenase [NAD(+)], cytoplasmic (Gpd1, Q5DTS5); 1-Acyl-sn-glycerol-3-phosphate acyltransferase epsilon (Agpat5, Q9D1E8); 1-acyl-sn-glycerol-3-phosphate acyltransferase epsilon (Agpat5, Q8CGN6); Phosphatidate cytidylyltransferase 2 (Cds2, Q99L43); Phosphatidate cytidylyltransferase 2 (Cds2, Q6NSU1); CDP-diacylglycerol--glycerol-3-phosphate 3-phosphatidyltransferase, mitochondrial (Pgs1, Q8BHF7); CDP-diacylglycerol--glycerol-3-phosphate 3-phosphatidyltransferase, mitochondrial (Pgs1, Q8R4R7); Phosphatidylglycerophosphatase and protein-tyrosine phosphatase 1 (Ptpmt1, Q66GT5); Phosphatidylglycerophosphatase and protein-tyrosine phosphatase 1 (Ptpmt1, Q9D622); Glycerol-3-phosphate acyltransferase; Cardiolipin synthase

Genes in the diagram:
Gpam, Crls1

Metabolites:
Clupanodonoyl-CoA; Coenzyme A; Cytidine monophosphate; Cytidine triphosphate; Dihydroxyacetone phosphate; Glycerol 3-phosphate; Hydrogen Ion; LysoPA(22:5(7Z,10Z,13Z,16Z,19Z)/0:0); NAD; NADH; PA(22:5(7Z,10Z,13Z,16Z,19Z)/18:4(6Z,9Z,12Z,15Z)); PG(16:0/16:0); Phosphate; Pyrophosphate; Stearidonoyl-CoA; Water

References:
PMID 3027100, PMID 3755721, PMID 3015943, PMID 1721057, PMID 16682971, PMID 16141072